A KEGG organism pathway
Organism: Borreliella burgdorferi CA382 (Prokaryotes > Bacteria > Spirochaetota > Borreliella)
Projected from a reference pathway through KEGG orthologs, so not all of it need apply to this organism.

Reactions:
- Pyridoxal => Pyridoxal phosphate. ATP + Pyridoxal <=> ADP + Pyridoxal phosphate (R00174, EC 2.7.1.35). Catalysed by pyridoxine kinase: L144_03775.
- Pyridoxine => Pyridoxine phosphate. ATP + Pyridoxine <=> ADP + Pyridoxine phosphate (R01909, EC 2.7.1.35). Catalysed by pyridoxine kinase: L144_03775.
- Pyridoxamine => Pyridoxamine phosphate. ATP + Pyridoxamine <=> ADP + Pyridoxamine phosphate (R02493, EC 2.7.1.35). Catalysed by pyridoxine kinase: L144_03775.

This pathway is Vitamin B6 metabolism - Borreliella burgdorferi CA382.
KEGG pathway bbur00750
Class: Metabolism > Metabolism of cofactors and vitamins
